# Microbial metabolism in diverse environments - Wolbachia endosymbiont of Drosophila yakuba
KEGG pathway wey01120
Organism: Wolbachia endosymbiont of Drosophila yakuba (Prokaryotes > Bacteria > Alphaproteobacteria > Wolbachia)
Projected from a reference pathway through KEGG orthologs, so not all of it need apply to this organism.
Class: Pathway map

CAM (Crassulacean acid metabolism), light (module M00169, complete in this genome)
Step 1: (S)-Malate <=> Pyruvate + CO2. (S)-Malate + NADP+ <=> Pyruvate + CO2 + NADPH + H+ (R00216, EC 1.1.1.40). Catalysed by malate dehydrogenase (oxaloacetate-decarboxylating)(NADP+): wYak_00730.
Step 2: Pyruvate <=> Phosphoenolpyruvate. ATP + Pyruvate + Orthophosphate <=> AMP + Phosphoenolpyruvate + Diphosphate (R00206, EC 2.7.9.1). Catalysed by pyruvate, orthophosphate dikinase: ppdK (wYak_04370).

Reductive pentose phosphate cycle (Calvin cycle) (module M00165, partly present)
Step 1: CO2 + D-Ribulose 1,5-bisphosphate <=> 3-Phospho-D-glycerate. Reaction R00024. No gene is listed for this step.
Step 2: 3-Phospho-D-glycerate <=> 3-Phospho-D-glyceroyl phosphate. ATP + 3-Phospho-D-glycerate <=> ADP + 3-Phospho-D-glyceroyl phosphate (R01512, EC 2.7.2.3). Catalysed by phosphoglycerate kinase: pgk (wYak_08430).
Step 3: 3-Phospho-D-glyceroyl phosphate <=> D-Glyceraldehyde 3-phosphate. D-Glyceraldehyde 3-phosphate + Orthophosphate + NAD+ <=> 3-Phospho-D-glyceroyl phosphate + NADH + H+ (R01061, EC 1.2.1.12). Catalysed by glyceraldehyde 3-phosphate dehydrogenase (phosphorylating): gap (wYak_01050).
Step 4: D-Glyceraldehyde 3-phosphate <=> Glycerone phosphate (R01015, EC 5.3.1.1). Catalysed by triosephosphate isomerase (TIM): tpiA (wYak_03740).
Step 5: D-Glyceraldehyde 3-phosphate + Glycerone phosphate <=> D-Fructose 1,6-bisphosphate. D-Fructose 1,6-bisphosphate <=> Glycerone phosphate + D-Glyceraldehyde 3-phosphate (R01068, EC 4.1.2.13). Catalysed by fructose-bisphosphate aldolase, class I: fba (wYak_11470).
Step 6: D-Fructose 1,6-bisphosphate <=> D-Fructose 6-phosphate. D-Fructose 1,6-bisphosphate + H2O <=> D-Fructose 6-phosphate + Orthophosphate (R00762, EC 3.1.3.11). Catalysed by fructose-1,6-bisphosphatase II: glpX (wYak_04350).
Step 7: D-Fructose 6-phosphate + D-Glyceraldehyde 3-phosphate <=> D-Erythrose 4-phosphate + D-Xylulose 5-phosphate (R01067, EC 2.2.1.1). Catalysed by transketolase: tkt (wYak_01530).
Step 8: D-Erythrose 4-phosphate + Glycerone phosphate <=> Sedoheptulose 1,7-bisphosphate. Sedoheptulose 1,7-bisphosphate <=> Glycerone phosphate + D-Erythrose 4-phosphate (R01829, EC 4.1.2.13). Catalysed by fructose-bisphosphate aldolase, class I: fba.
Step 9: From the product of step 7: D-Erythrose 4-phosphate + D-Fructose 6-phosphate <=> Sedoheptulose 7-phosphate + D-Glyceraldehyde 3-phosphate. Sedoheptulose 7-phosphate + D-Glyceraldehyde 3-phosphate <=> D-Erythrose 4-phosphate + D-Fructose 6-phosphate (R08575, EC 2.2.1.2). Catalysed by transaldolase: wYak_10140.
Step 10: From the product of step 8: Sedoheptulose 1,7-bisphosphate <=> Sedoheptulose 7-phosphate. Reaction R01845. No gene is listed for this step.
Step 11: Sedoheptulose 7-phosphate + D-Glyceraldehyde 3-phosphate <=> D-Ribose 5-phosphate + D-Xylulose 5-phosphate (R01641, EC 2.2.1.1). Catalysed by transketolase: tkt.
Step 12: D-Ribose 5-phosphate <=> D-Ribulose 5-phosphate. Reaction R01056. No gene is listed for this step.
Step 13: From the product of step 11: D-Xylulose 5-phosphate <=> D-Ribulose 5-phosphate. D-Ribulose 5-phosphate <=> D-Xylulose 5-phosphate (R01529, EC 5.1.3.1). Catalysed by ribulose-phosphate 3-epimerase: rpe (wYak_04560).
Step 14: D-Ribulose 5-phosphate <=> D-Ribulose 1,5-bisphosphate. Reaction R01523. No gene is listed for this step.

Reductive citrate cycle (Arnon-Buchanan cycle) (module M00173, partly present)
Step 1: Acetyl-CoA <=> Pyruvate. Reaction R01196 or R10866. No gene is listed for this step.
Step 2: Pyruvate <=> Phosphoenolpyruvate. Reaction R00206 (ppdK), as in step 2 of module M00169.
Step 3: Phosphoenolpyruvate <=> Oxaloacetate. Reaction R00345. No gene is listed for this step.
Step 4: Oxaloacetate <=> (S)-Malate. (S)-Malate + NAD+ <=> Oxaloacetate + NADH + H+ (R00342, EC 1.1.1.37). Catalysed by malate dehydrogenase: mdh (wYak_08080).
Step 5: (S)-Malate <=> Fumarate. (S)-Malate <=> Fumarate + H2O (R01082, EC 4.2.1.2). Catalysed by fumarate hydratase, class II: fumC (wYak_00690).
Step 6: Fumarate <=> Succinate. Quinone + Succinate <=> Hydroquinone + Fumarate (R02164, EC 1.3.5.1). Catalysed by succinate dehydrogenase flavoprotein subunit: sdhA (wYak_01150); succinate dehydrogenase iron-sulfur subunit: sdhB (wYak_04710); succinate dehydrogenase cytochrome b subunit: sdhC (wYak_11320); succinate dehydrogenase membrane anchor subunit: sdhD (wYak_11330).
Step 7: Succinate <=> Succinyl-CoA. ATP + Succinate + CoA <=> ADP + Orthophosphate + Succinyl-CoA (R00405, EC 6.2.1.5). Catalysed by succinyl-CoA synthetase alpha subunit: sucD (wYak_08810); succinyl-CoA synthetase beta subunit: sucC (wYak_08820).
Step 8: Succinyl-CoA <=> 2-Oxoglutarate. Reaction R01197. No gene is listed for this step.
Step 9: 2-Oxoglutarate <=> Isocitrate. Isocitrate + NADP+ <=> 2-Oxoglutarate + CO2 + NADPH + H+ (R00267, EC 1.1.1.42). Catalysed by isocitrate dehydrogenase: wYak_05280.
Step 10: Isocitrate <=> cis-Aconitate. Isocitrate <=> cis-Aconitate + H2O (R01900, EC 4.2.1.3). Catalysed by aconitate hydratase A / 2-methylisocitrate dehydratase: acnA (wYak_03630).
Step 11: cis-Aconitate <=> Citrate. Citrate <=> cis-Aconitate + H2O (R01325, EC 4.2.1.3). Catalysed by aconitate hydratase A / 2-methylisocitrate dehydratase: acnA.
Step 12: Citrate <=> (3S)-Citryl-CoA. Reaction R01322. No gene is listed for this step.
Step 13: (3S)-Citryl-CoA <=> Oxaloacetate + Acetyl-CoA. Reaction R00354. No gene is listed for this step.

Further reactions
  Propanoyl-CoA <=> (S)-Methylmalonyl-CoA. ATP + Propanoyl-CoA + HCO3- <=> ADP + Orthophosphate + (S)-Methylmalonyl-CoA (R01859, EC 6.4.1.3). Catalysed by propionyl-CoA carboxylase alpha subunit: pccA (wYak_01180); propionyl-CoA carboxylase beta subunit: pccB (wYak_08350).
  Oxaloacetate + Acetyl-CoA <=> Citrate. Citrate + CoA <=> Acetyl-CoA + H2O + Oxaloacetate (R00351, EC 2.3.3.1). Catalysed by citrate synthase: gltA (wYak_08320).
  Isocitrate <=> Oxalosuccinate. Isocitrate + NADP+ <=> Oxalosuccinate + NADPH + H+ (R01899, EC 1.1.1.42). Catalysed by isocitrate dehydrogenase: wYak_05280.
  Oxalosuccinate <=> 2-Oxoglutarate. Oxalosuccinate <=> 2-Oxoglutarate + CO2 (R00268, EC 1.1.1.42). Catalysed by isocitrate dehydrogenase: wYak_05280.
  Glycine <=> L-Serine. 5,10-Methylenetetrahydrofolate + Glycine + H2O <=> Tetrahydrofolate + L-Serine (R00945, EC 2.1.2.1). Catalysed by glycine hydroxymethyltransferase: glyA (wYak_07340).
  2-Phospho-D-glycerate <=> Phosphoenolpyruvate. 2-Phospho-D-glycerate <=> Phosphoenolpyruvate + H2O (R00658, EC 4.2.1.11). Catalysed by enolase 1/2/3: eno (wYak_00670).
  10-Formyltetrahydrofolate <=> 5,10-Methenyltetrahydrofolate. 5,10-Methenyltetrahydrofolate + H2O <=> 10-Formyltetrahydrofolate + H+ (R01655, EC 3.5.4.9). Catalysed by methylenetetrahydrofolate dehydrogenase (NADP+) / methenyltetrahydrofolate cyclohydrolase: folD (wYak_10110).
  5,10-Methenyltetrahydrofolate <=> 5,10-Methylenetetrahydrofolate. 5,10-Methylenetetrahydrofolate + NADP+ <=> 5,10-Methenyltetrahydrofolate + NADPH (R01220, EC 1.5.1.5). Catalysed by methylenetetrahydrofolate dehydrogenase (NADP+) / methenyltetrahydrofolate cyclohydrolase: folD.
  (2R)-3-Sulfolactate <=> 3-Sulfopyruvate. (2R)-3-Sulfolactate + NAD+ <=> 3-Sulfopyruvate + NADH + H+ (R07136, EC 1.1.1.37). Catalysed by malate dehydrogenase: mdh.
  L-Aspartate <=> 4-Phospho-L-aspartate. ATP + L-Aspartate <=> ADP + 4-Phospho-L-aspartate (R00480, EC 2.7.2.4). Catalysed by aspartate kinase: lysC (wYak_06500).
  4-Phospho-L-aspartate <=> L-Aspartate 4-semialdehyde. L-Aspartate 4-semialdehyde + Orthophosphate + NADP+ <=> 4-Phospho-L-aspartate + NADPH + H+ (R02291, EC 1.2.1.11). Catalysed by aspartate-semialdehyde dehydrogenase: asd (wYak_06550).
  (Z)-But-2-ene-1,2,3-tricarboxylate <=> (2S,3R)-3-Hydroxybutane-1,2,3-tricarboxylate. (2S,3R)-3-Hydroxybutane-1,2,3-tricarboxylate <=> (Z)-But-2-ene-1,2,3-tricarboxylate + H2O (R04425, EC 4.2.1.99). Catalysed by aconitate hydratase A / 2-methylisocitrate dehydratase: acnA.
  Pyruvate <=> Acetyl-CoA. Pyruvate + CoA + NAD+ <=> Acetyl-CoA + CO2 + NADH + H+ (R00209, EC 1.2.1.104). Catalysed by pyruvate dehydrogenase E1 component subunit alpha: pdhA (wYak_01320); pyruvate dehydrogenase E1 component subunit beta: wYak_00850; dihydrolipoyl dehydrogenase: lpdA1 (wYak_02080), lpdA2 (wYak_04920); pyruvate dehydrogenase E2 component (dihydrolipoyllysine-residue acetyltransferase): aceF (wYak_08730).
  L-Glutamate <=> 2-Oxoglutarate. L-Glutamate + NAD+ + H2O <=> 2-Oxoglutarate + Ammonia + NADH + H+ (R00243, EC 1.4.1.2). Catalysed by glutamate dehydrogenase: wYak_02540.
  2-Oxoglutarate <=> Succinyl-CoA. 2-Oxoglutarate + CoA + NAD+ <=> Succinyl-CoA + CO2 + NADH + H+ (R08549, EC 1.2.1.105). Catalysed by 2-oxoglutarate dehydrogenase E1 component: sucA (wYak_12050); dihydrolipoyl dehydrogenase: lpdA1, lpdA2; 2-oxoglutarate dehydrogenase E2 component (dihydrolipoamide succinyltransferase): sucB (wYak_10180).
  L-Glutamate <=> L-Glutamyl-tRNA(Glu). tRNA(Glu) + L-Glutamate + ATP <=> L-Glutamyl-tRNA(Glu) + Diphosphate + AMP (R05578, EC 6.1.1.17). Catalysed by glutamyl-tRNA synthetase: gltX1 (wYak_01160), gltX (wYak_05180).
  5-Aminolevulinate <=> Porphobilinogen. 2 5-Aminolevulinate <=> Porphobilinogen + 2 H2O (R00036, EC 4.2.1.24). Catalysed by porphobilinogen synthase: hemB (wYak_03160).
  Porphobilinogen <=> Hydroxymethylbilane. 4 Porphobilinogen + H2O <=> Hydroxymethylbilane + 4 Ammonia (R00084, EC 2.5.1.61). Catalysed by hydroxymethylbilane synthase: hemC (wYak_10190).
  Hydroxymethylbilane <=> Uroporphyrinogen III. Hydroxymethylbilane <=> Uroporphyrinogen III + H2O (R03165, EC 4.2.1.75). Catalysed by uroporphyrinogen-III synthase: wYak_07020.
  D-Ribose 5-phosphate <=> 5-Phospho-alpha-D-ribose 1-diphosphate. ATP + D-Ribose 5-phosphate <=> AMP + 5-Phospho-alpha-D-ribose 1-diphosphate (R01049, EC 2.7.6.1). Catalysed by ribose-phosphate pyrophosphokinase: prsA (wYak_00550).
  L-Serine <=> 5,10-Methylenetetrahydromethanopterin. L-Serine + 5,6,7,8-Tetrahydromethanopterin <=> 5,10-Methylenetetrahydromethanopterin + Glycine + H2O (R09099, EC 2.1.2.1). Catalysed by glycine hydroxymethyltransferase: glyA.
  2-Phospho-D-glycerate <=> 3-Phospho-D-glycerate (R01518, EC 5.4.2.12). Catalysed by 2,3-bisphosphoglycerate-independent phosphoglycerate mutase: pgm (wYak_05920).
  4-Hydroxybenzoate <=> Phenol. 4-Hydroxybenzoate <=> Phenol + CO2 (R01238, EC 4.1.1.61). Catalysed by flavin prenyltransferase: ubiX (wYak_10100).
  L-Aspartate 4-semialdehyde <=> (2S,4S)-4-Hydroxy-2,3,4,5-tetrahydrodipicolinate. L-Aspartate 4-semialdehyde + Pyruvate <=> (2S,4S)-4-Hydroxy-2,3,4,5-tetrahydrodipicolinate + H2O (R10147, EC 4.3.3.7). Catalysed by 4-hydroxy-tetrahydrodipicolinate synthase: dapA (wYak_05160).
  Ammonia <=> L-Glutamine. ATP + L-Glutamate + Ammonia <=> ADP + Orthophosphate + L-Glutamine (R00253, EC 6.3.1.2). Catalysed by glutamine synthetase: glnA (wYak_12170).
  UDP-glucose <=> UDP-glucuronate. UDP-glucose + H2O + 2 NAD+ <=> UDP-glucuronate + 2 NADH + 2 H+ (R00286, EC 1.1.1.22). Catalysed by UDPglucose 6-dehydrogenase: udg (wYak_10650).
  D-Fructose 1-phosphate <=> Glycerone phosphate. D-Fructose 1-phosphate <=> Glycerone phosphate + D-Glyceraldehyde (R02568, EC 4.1.2.13). Catalysed by fructose-bisphosphate aldolase, class I: fba.
  Pyridoxamine <=> Pyridoxal. Pyridoxamine + H2O + Oxygen <=> Pyridoxal + Ammonia + Hydrogen peroxide (R01710, EC 1.4.3.5). Catalysed by pyridoxamine 5'-phosphate oxidase: pdxH (wYak_08370).
  Pyridoxine <=> Pyridoxal. Pyridoxine + Oxygen <=> Pyridoxal + Hydrogen peroxide (R01711, EC 1.4.3.5). Catalysed by pyridoxamine 5'-phosphate oxidase: pdxH.
  L-Threonine <=> Glycine. L-Threonine <=> Glycine + Acetaldehyde (R00751, EC 4.1.2.48). Catalysed by threonine aldolase: wYak_10620, wYak_10630.
  N-Succinyl-LL-2,6-diaminoheptanedioate <=> LL-2,6-Diaminoheptanedioate. N-Succinyl-LL-2,6-diaminoheptanedioate + H2O <=> Succinate + LL-2,6-Diaminoheptanedioate (R02734, EC 3.5.1.18). Catalysed by succinyl-diaminopimelate desuccinylase: dapE (wYak_05250).
  LL-2,6-Diaminoheptanedioate <=> meso-2,6-Diaminoheptanedioate (R02735, EC 5.1.1.7). Catalysed by diaminopimelate epimerase: dapF (wYak_08800).
  2,3,4,5-Tetrahydrodipicolinate <=> (2S,4S)-4-Hydroxy-2,3,4,5-tetrahydrodipicolinate. 2,3,4,5-Tetrahydrodipicolinate + NAD+ + H2O <=> (2S,4S)-4-Hydroxy-2,3,4,5-tetrahydrodipicolinate + NADH + H+ (R04198, EC 1.17.1.8). Catalysed by 4-hydroxy-tetrahydrodipicolinate reductase: dapB (wYak_01670).
  2,3,4,5-Tetrahydrodipicolinate <=> (2S,4S)-4-Hydroxy-2,3,4,5-tetrahydrodipicolinate. 2,3,4,5-Tetrahydrodipicolinate + NADP+ + H2O <=> (2S,4S)-4-Hydroxy-2,3,4,5-tetrahydrodipicolinate + NADPH + H+ (R04199, EC 1.17.1.8). Catalysed by 4-hydroxy-tetrahydrodipicolinate reductase: dapB.
  2,3,4,5-Tetrahydrodipicolinate <=> N-Succinyl-2-L-amino-6-oxoheptanedioate. Succinyl-CoA + 2,3,4,5-Tetrahydrodipicolinate + H2O <=> CoA + N-Succinyl-2-L-amino-6-oxoheptanedioate (R04365, EC 2.3.1.117). Catalysed by 2,3,4,5-tetrahydropyridine-2,6-dicarboxylate N-succinyltransferase: dapD (wYak_04580).
  N-Succinyl-LL-2,6-diaminoheptanedioate <=> N-Succinyl-2-L-amino-6-oxoheptanedioate. N-Succinyl-LL-2,6-diaminoheptanedioate + 2-Oxoglutarate <=> N-Succinyl-2-L-amino-6-oxoheptanedioate + L-Glutamate (R04475, EC 2.6.1.17). Catalysed by acetylornithine/N-succinyldiaminopimelate aminotransferase: argD1 (wYak_10070), argD2 (wYak_11830).

Modules complete in this genome
  CAM (Crassulacean acid metabolism), light (M00169)

Related pathways
  Glycolysis / Gluconeogenesis; Citrate cycle (TCA cycle); Pentose phosphate pathway; Fructose and mannose metabolism; Purine metabolism; Glycine, serine and threonine metabolism; Lysine biosynthesis; Lysine degradation; Inositol phosphate metabolism; Pyruvate metabolism; Glyoxylate and dicarboxylate metabolism; Methane metabolism; Carbon fixation by Calvin cycle; Other carbon fixation pathways; Vitamin B6 metabolism; Nicotinate and nicotinamide metabolism; Nitrogen metabolism
